One subsystem of Recon 2.2 (macsbio/efmviz), a genome-scale metabolic model of an organism or community that the file does not name: 2259 reactions and 242 genes (part 8 of 13).

1159. Resistance-Nodulation-Cell Division (RND) TCDB:2.A.60.1.5
   glutathionyl-leuc4 [extracellular space] + prostaglandin D2(1-) [cytoplasm] → glutathionyl-leuc4 [cytoplasm] + prostaglandin D2(1-) [extracellular space]
   Genes: HGNC:10959

1160. Resistance-Nodulation-Cell Division (RND) TCDB:2.A.60.1.5
   glutathionyl-leuc4 [cytoplasm] + prostaglandin E3 [extracellular space] → glutathionyl-leuc4 [extracellular space] + prostaglandin E3 [cytoplasm]
   Genes: HGNC:10959

1161. Resistance-Nodulation-Cell Division (RND) TCDB:2.A.60.1.5
   glutathionyl-leuc4 [extracellular space] + prostaglandin D3 [cytoplasm] → glutathionyl-leuc4 [cytoplasm] + prostaglandin D3 [extracellular space]
   Genes: HGNC:10959

1162. Resistance-Nodulation-Cell Division (RND) TCDB:2.A.60.1.5
   glutathionyl-leuc4 [cytoplasm] + prostaglandin F1alpha [extracellular space] → glutathionyl-leuc4 [extracellular space] + prostaglandin F1alpha [cytoplasm]
   Genes: HGNC:10959

1163. Resistance-Nodulation-Cell Division (RND) TCDB:2.A.60.1.5
   glutathionyl-leuc4 [extracellular space] + prostaglandin E1(1-) [cytoplasm] → glutathionyl-leuc4 [cytoplasm] + prostaglandin E1(1-) [extracellular space]
   Genes: HGNC:10959

1164. Resistance-Nodulation-Cell Division (RND) TCDB:2.A.60.1.5
   glutathionyl-leuc4 [cytoplasm] + prostaglandin F2alpha(1-) [extracellular space] → glutathionyl-leuc4 [extracellular space] + prostaglandin F2alpha(1-) [cytoplasm]
   Genes: HGNC:10959

1165. Resistance-Nodulation-Cell Division (RND) TCDB:2.A.60.1.5
   glutathionyl-leuc4 [extracellular space] + prostaglandin E3 [cytoplasm] → glutathionyl-leuc4 [cytoplasm] + prostaglandin E3 [extracellular space]
   Genes: HGNC:10959

1166. Resistance-Nodulation-Cell Division (RND) TCDB:2.A.60.1.5
   glutathionyl-leuc4 [cytoplasm] + prostaglandin F2beta [extracellular space] → glutathionyl-leuc4 [extracellular space] + prostaglandin F2beta [cytoplasm]
   Genes: HGNC:10959

1167. Resistance-Nodulation-Cell Division (RND) TCDB:2.A.60.1.5
   glutathionyl-leuc4 [extracellular space] + prostaglandin F1alpha [cytoplasm] → glutathionyl-leuc4 [cytoplasm] + prostaglandin F1alpha [extracellular space]
   Genes: HGNC:10959

1168. Resistance-Nodulation-Cell Division (RND) TCDB:2.A.60.1.5
   glutathionyl-leuc4 [cytoplasm] + prostaglandin G2 [extracellular space] → glutathionyl-leuc4 [extracellular space] + prostaglandin G2 [cytoplasm]
   Genes: HGNC:10959

1169. Resistance-Nodulation-Cell Division (RND) TCDB:2.A.60.1.5
   glutathionyl-leuc4 [extracellular space] + prostaglandin F2alpha(1-) [cytoplasm] → glutathionyl-leuc4 [cytoplasm] + prostaglandin F2alpha(1-) [extracellular space]
   Genes: HGNC:10959

1170. Resistance-Nodulation-Cell Division (RND) TCDB:2.A.60.1.5
   glutathionyl-leuc4 [cytoplasm] + prostaglandin H2(1-) [extracellular space] → glutathionyl-leuc4 [extracellular space] + prostaglandin H2(1-) [cytoplasm]
   Genes: HGNC:10959

1171. Resistance-Nodulation-Cell Division (RND) TCDB:2.A.60.1.5
   glutathionyl-leuc4 [extracellular space] + prostaglandin F2beta [cytoplasm] → glutathionyl-leuc4 [cytoplasm] + prostaglandin F2beta [extracellular space]
   Genes: HGNC:10959

1172. Resistance-Nodulation-Cell Division (RND) TCDB:2.A.60.1.5
   glutathionyl-leuc4 [cytoplasm] + prostaglandin I2(1-) [extracellular space] → glutathionyl-leuc4 [extracellular space] + prostaglandin I2(1-) [cytoplasm]
   Genes: HGNC:10959

1173. Resistance-Nodulation-Cell Division (RND) TCDB:2.A.60.1.5
   glutathionyl-leuc4 [extracellular space] + prostaglandin G2 [cytoplasm] → glutathionyl-leuc4 [cytoplasm] + prostaglandin G2 [extracellular space]
   Genes: HGNC:10959

1174. Resistance-Nodulation-Cell Division (RND) TCDB:2.A.60.1.14
   glutathionyl-leuc4 [cytoplasm] + histaminium [extracellular space] → glutathionyl-leuc4 [extracellular space] + histaminium [cytoplasm]
   Genes: HGNC:10956

1175. Resistance-Nodulation-Cell Division (RND) TCDB:2.A.60.1.5
   glutathionyl-leuc4 [extracellular space] + prostaglandin H2(1-) [cytoplasm] → glutathionyl-leuc4 [cytoplasm] + prostaglandin H2(1-) [extracellular space]
   Genes: HGNC:10959

1176. Resistance-Nodulation-Cell Division (RND) TCDB:2.A.60.1.14
   glutathionyl-leuc4 [cytoplasm] + noradrenaline [extracellular space] → glutathionyl-leuc4 [extracellular space] + noradrenaline [cytoplasm]
   Genes: HGNC:10956

1177. Resistance-Nodulation-Cell Division (RND) TCDB:2.A.60.1.5
   glutathionyl-leuc4 [extracellular space] + prostaglandin I2(1-) [cytoplasm] → glutathionyl-leuc4 [cytoplasm] + prostaglandin I2(1-) [extracellular space]
   Genes: HGNC:10959

1178. Resistance-Nodulation-Cell Division (RND) TCDB:2.A.60.1.14
   glutathionyl-leuc4 [cytoplasm] + serotonin(1+) [extracellular space] → glutathionyl-leuc4 [extracellular space] + serotonin(1+) [cytoplasm]
   Genes: HGNC:10956

1179. Resistance-Nodulation-Cell Division (RND) TCDB:2.A.60.1.14
   glutathionate(1-) [extracellular space] + serotonin(1+) [cytoplasm] → glutathionate(1-) [cytoplasm] + serotonin(1+) [extracellular space]
   Genes: HGNC:10956

1180. Utilized transport
   glutathionate(1-) [cytoplasm] → glutathionate(1-) [extracellular space]

1181. Resistance-Nodulation-Cell Division (RND) TCDB:2.A.60.1.14
   glycocholate [cytoplasm] + glutathionate(1-) [extracellular space] → glycocholate [extracellular space] + glutathionate(1-) [cytoplasm]
   Genes: HGNC:10956

1182. glycocholate transport via bicarbonate countertransport
   glycocholate [extracellular space] → glycocholate [cytoplasm]
   Genes: HGNC:10956 or HGNC:10959 or HGNC:10961

1183. ABC bile acid transporter
   glycocholate [cytoplasm] → glycocholate [extracellular space]
   Genes: HGNC:14639 or HGNC:42 or HGNC:54
   Note: NOTES: GCHOLAt3 rxn in Recon 1 should be modified for its GPR. It is shown that ABCC11 or MRP8 is not only able to catalyze the ATP-energized transport of cyclic nucleotides but also that it is able to mediate the transport of a range of lipophilic anions, inc

1184. glycocholate transport via sodium cotransport
   glycocholate [extracellular space] → glycocholate [cytoplasm]
   Genes: HGNC:10905 or HGNC:10906
   Note: NOTES: electrogenic uptake NJ

1185. glycocholate transport via bicarbonate countertransport
   glycocholate [cytoplasm] → glycocholate [extracellular space]
   Genes: HGNC:10956 or HGNC:10959 or HGNC:10961

1186. bile acid intracellular transport
   glycocholate [extracellular space] → glycocholate [cytoplasm]
   Note: NOTES: unknown mechanism, however bile acids need to be secreted out of the cell NJ

1187. bile acid intracellular transport
   glycocholate [cytoplasm] → glycocholate [extracellular space]
   Note: NOTES: unknown mechanism, however bile acids need to be secreted out of the cell NJ

1188. Na(+)/bile acid cotransporter Active transport
   Lepidimoide [extracellular space] + glycocholate [extracellular space] → Lepidimoide [cytoplasm] + glycocholate [cytoplasm]
   Genes: HGNC:10905

1189. Na(+)/bile acid cotransporter Active transport
   Lepidimoide [cytoplasm] + glycocholate [cytoplasm] → Lepidimoide [extracellular space] + glycocholate [extracellular space]
   Genes: HGNC:10905

1190. Active transport
   Lepidimoide [extracellular space] + glycochenodeoxycholate [extracellular space] → Lepidimoide [cytoplasm] + glycochenodeoxycholate [cytoplasm]

1191. Active transport
   Lepidimoide [cytoplasm] + glycochenodeoxycholate [cytoplasm] → Lepidimoide [extracellular space] + glycochenodeoxycholate [extracellular space]

1192. bile acid intracellular transport
   glycochenodeoxycholate [extracellular space] → glycochenodeoxycholate [cytoplasm]
   Note: NOTES: unknown mechanism, however bile acids need to be secreted out of the cell NJ

1193. ATP-binding Cassette (ABC) TCDB:3.A.1.201.2
   glycochenodeoxycholate [cytoplasm] → glycochenodeoxycholate [extracellular space]
   Genes: HGNC:42

1194. Glycoside-Pentoside-Hexuronide (GPH):Cation Symporter TCDB:2.A.28.1.1
   glycochenodeoxycholate [extracellular space] → glycochenodeoxycholate [cytoplasm]
   Genes: HGNC:10905

1195. bile acid intracellular transport
   glycochenodeoxycholate [cytoplasm] → glycochenodeoxycholate [extracellular space]
   Note: NOTES: unknown mechanism, however bile acids need to be secreted out of the cell NJ

1196. Resistance-Nodulation-Cell Division (RND) TCDB:2.A.60.1.14
   glycocholate [extracellular space] + glutathionate(1-) [cytoplasm] → glycocholate [cytoplasm] + glutathionate(1-) [extracellular space]
   Genes: HGNC:10956

1197. Resistance-Nodulation-Cell Division (RND) TCDB:2.A.60.1.14
   glutathionate(1-) [extracellular space] + taurocholate [cytoplasm] → glutathionate(1-) [cytoplasm] + taurocholate [extracellular space]
   Genes: HGNC:10956

1198. ATP-binding Cassette (ABC) TCDB:3.A.1.208.15
   glutathionate(1-) [cytoplasm] → glutathionate(1-) [extracellular space]
   Genes: HGNC:56

1199. Resistance-Nodulation-Cell Division (RND) TCDB:2.A.60.1.14
   glutathionate(1-) [extracellular space] + taurochenodeoxycholate [cytoplasm] → glutathionate(1-) [cytoplasm] + taurochenodeoxycholate [extracellular space]
   Genes: HGNC:10956

1200. Resistance-Nodulation-Cell Division (RND) TCDB:2.A.60.1.14
   glutathionate(1-) [cytoplasm] + taurocholate [extracellular space] → glutathionate(1-) [extracellular space] + taurocholate [cytoplasm]
   Genes: HGNC:10956

1201. Resistance-Nodulation-Cell Division (RND) TCDB:2.A.60.1.14
   bilirubin(2-) [cytoplasm] + glutathionate(1-) [extracellular space] → bilirubin(2-) [extracellular space] + glutathionate(1-) [cytoplasm]
   Genes: HGNC:10956

1202. bilirubin transport via bicarbonate countertransport
   bilirubin(2-) [extracellular space] → bilirubin(2-) [cytoplasm]
   Genes: HGNC:10959

1203. bilirubin transport via bicarbonate countertransport
   bilirubin(2-) [cytoplasm] → bilirubin(2-) [extracellular space]
   Genes: HGNC:10959

1204. Resistance-Nodulation-Cell Division (RND) TCDB:2.A.65.1.1
   bilirubin(2-) [extracellular space] → bilirubin(2-) [cytoplasm]
   Genes: HGNC:2295

1205. Resistance-Nodulation-Cell Division (RND) TCDB:2.A.60.1.14
   S-(2,4-dinitrophenyl)glutathione [extracellular space] + bilirubin(2-) [cytoplasm] → S-(2,4-dinitrophenyl)glutathione [cytoplasm] + bilirubin(2-) [extracellular space]
   Genes: HGNC:10956

1206. Resistance-Nodulation-Cell Division (RND) TCDB:2.A.60.1.14
   S-(2,4-dinitrophenyl)glutathione [cytoplasm] + sulfochenodeoxycholate [extracellular space] → S-(2,4-dinitrophenyl)glutathione [extracellular space] + sulfochenodeoxycholate [cytoplasm]
   Genes: HGNC:10956

1207. Resistance-Nodulation-Cell Division (RND) TCDB:2.A.60.1.14
   S-(2,4-dinitrophenyl)glutathione [extracellular space] + taurocholate [cytoplasm] → S-(2,4-dinitrophenyl)glutathione [cytoplasm] + taurocholate [extracellular space]
   Genes: HGNC:10956

1208. Resistance-Nodulation-Cell Division (RND) TCDB:2.A.60.1.14
   S-(2,4-dinitrophenyl)glutathione [cytoplasm] + bilirubin(2-) [extracellular space] → S-(2,4-dinitrophenyl)glutathione [extracellular space] + bilirubin(2-) [cytoplasm]
   Genes: HGNC:10956

1209. Resistance-Nodulation-Cell Division (RND) TCDB:2.A.60.1.14
   S-(2,4-dinitrophenyl)glutathione [extracellular space] + taurochenodeoxycholate [cytoplasm] → S-(2,4-dinitrophenyl)glutathione [cytoplasm] + taurochenodeoxycholate [extracellular space]
   Genes: HGNC:10956

1210. Resistance-Nodulation-Cell Division (RND) TCDB:2.A.60.1.14
   S-(2,4-dinitrophenyl)glutathione [cytoplasm] + L-thyroxine [extracellular space] → S-(2,4-dinitrophenyl)glutathione [extracellular space] + L-thyroxine [cytoplasm]
   Genes: HGNC:10956

1211. Resistance-Nodulation-Cell Division (RND) TCDB:2.A.60.1.14
   S-(2,4-dinitrophenyl)glutathione [extracellular space] + sulfochenodeoxycholate [cytoplasm] → S-(2,4-dinitrophenyl)glutathione [cytoplasm] + sulfochenodeoxycholate [extracellular space]
   Genes: HGNC:10956

1212. Resistance-Nodulation-Cell Division (RND) TCDB:2.A.60.1.14
   S-(2,4-dinitrophenyl)glutathione [cytoplasm] + 3,3',5-triiodo-L-thyronine [extracellular space] → S-(2,4-dinitrophenyl)glutathione [extracellular space] + 3,3',5-triiodo-L-thyronine [cytoplasm]
   Genes: HGNC:10956

1213. Resistance-Nodulation-Cell Division (RND) TCDB:2.A.60.1.14
   S-(2,4-dinitrophenyl)glutathione [extracellular space] + L-thyroxine [cytoplasm] → S-(2,4-dinitrophenyl)glutathione [cytoplasm] + L-thyroxine [extracellular space]
   Genes: HGNC:10956

1214. Resistance-Nodulation-Cell Division (RND) TCDB:2.A.60.1.14
   S-(2,4-dinitrophenyl)glutathione [cytoplasm] + prostaglandin E2(1-) [extracellular space] → S-(2,4-dinitrophenyl)glutathione [extracellular space] + prostaglandin E2(1-) [cytoplasm]
   Genes: HGNC:10956

1215. Resistance-Nodulation-Cell Division (RND) TCDB:2.A.60.1.14
   S-(2,4-dinitrophenyl)glutathione [extracellular space] + 3,3',5-triiodo-L-thyronine [cytoplasm] → S-(2,4-dinitrophenyl)glutathione [cytoplasm] + 3,3',5-triiodo-L-thyronine [extracellular space]
   Genes: HGNC:10956

1216. Resistance-Nodulation-Cell Division (RND) TCDB:2.A.60.1.5
   S-(2,4-dinitrophenyl)glutathione [cytoplasm] + arachidonate [extracellular space] → S-(2,4-dinitrophenyl)glutathione [extracellular space] + arachidonate [cytoplasm]
   Genes: HGNC:10959

1217. Resistance-Nodulation-Cell Division (RND) TCDB:2.A.60.1.14
   S-(2,4-dinitrophenyl)glutathione [extracellular space] + prostaglandin E2(1-) [cytoplasm] → S-(2,4-dinitrophenyl)glutathione [cytoplasm] + prostaglandin E2(1-) [extracellular space]
   Genes: HGNC:10956

1218. Resistance-Nodulation-Cell Division (RND) TCDB:2.A.60.1.5
   S-(2,4-dinitrophenyl)glutathione [cytoplasm] + leukotriene C4(2-) [extracellular space] → S-(2,4-dinitrophenyl)glutathione [extracellular space] + leukotriene C4(2-) [cytoplasm]
   Genes: HGNC:10959

1219. Resistance-Nodulation-Cell Division (RND) TCDB:2.A.60.1.5
   S-(2,4-dinitrophenyl)glutathione [extracellular space] + arachidonate [cytoplasm] → S-(2,4-dinitrophenyl)glutathione [cytoplasm] + arachidonate [extracellular space]
   Genes: HGNC:10959

1220. Resistance-Nodulation-Cell Division (RND) TCDB:2.A.60.1.5
   S-(2,4-dinitrophenyl)glutathione [cytoplasm] + estrone 3-sulfate(1-) [extracellular space] → S-(2,4-dinitrophenyl)glutathione [extracellular space] + estrone 3-sulfate(1-) [cytoplasm]
   Genes: HGNC:10959

1221. Resistance-Nodulation-Cell Division (RND) TCDB:2.A.60.1.5
   S-(2,4-dinitrophenyl)glutathione [extracellular space] + leukotriene C4(2-) [cytoplasm] → S-(2,4-dinitrophenyl)glutathione [cytoplasm] + leukotriene C4(2-) [extracellular space]
   Genes: HGNC:10959

1222. Resistance-Nodulation-Cell Division (RND) TCDB:2.A.60.1.5
   S-(2,4-dinitrophenyl)glutathione [cytoplasm] + dehydroepiandrosterone sulfate(1-) [extracellular space] → S-(2,4-dinitrophenyl)glutathione [extracellular space] + dehydroepiandrosterone sulfate(1-) [cytoplasm]
   Genes: HGNC:10959

1223. Resistance-Nodulation-Cell Division (RND) TCDB:2.A.60.1.5
   S-(2,4-dinitrophenyl)glutathione [extracellular space] + estrone 3-sulfate(1-) [cytoplasm] → S-(2,4-dinitrophenyl)glutathione [cytoplasm] + estrone 3-sulfate(1-) [extracellular space]
   Genes: HGNC:10959

1224. Resistance-Nodulation-Cell Division (RND) TCDB:2.A.60.1.5
   S-(2,4-dinitrophenyl)glutathione [cytoplasm] + bis(beta-glucosyluronate)bilirubin [extracellular space] → S-(2,4-dinitrophenyl)glutathione [extracellular space] + bis(beta-glucosyluronate)bilirubin [cytoplasm]
   Genes: HGNC:10959

1225. Resistance-Nodulation-Cell Division (RND) TCDB:2.A.60.1.5
   S-(2,4-dinitrophenyl)glutathione [extracellular space] + dehydroepiandrosterone sulfate(1-) [cytoplasm] → S-(2,4-dinitrophenyl)glutathione [cytoplasm] + dehydroepiandrosterone sulfate(1-) [extracellular space]
   Genes: HGNC:10959

1226. Resistance-Nodulation-Cell Division (RND) TCDB:2.A.60.1.5
   S-(2,4-dinitrophenyl)glutathione [cytoplasm] + leukotriene D4 [extracellular space] → S-(2,4-dinitrophenyl)glutathione [extracellular space] + leukotriene D4 [cytoplasm]
   Genes: HGNC:10959

1227. Resistance-Nodulation-Cell Division (RND) TCDB:2.A.60.1.5
   S-(2,4-dinitrophenyl)glutathione [extracellular space] + bis(beta-glucosyluronate)bilirubin [cytoplasm] → S-(2,4-dinitrophenyl)glutathione [cytoplasm] + bis(beta-glucosyluronate)bilirubin [extracellular space]
   Genes: HGNC:10959

1228. Resistance-Nodulation-Cell Division (RND) TCDB:2.A.60.1.5
   20-HETE(1-) [extracellular space] + S-(2,4-dinitrophenyl)glutathione [cytoplasm] → 20-HETE(1-) [cytoplasm] + S-(2,4-dinitrophenyl)glutathione [extracellular space]
   Genes: HGNC:10959

1229. Resistance-Nodulation-Cell Division (RND) TCDB:2.A.60.1.5
   S-(2,4-dinitrophenyl)glutathione [extracellular space] + leukotriene D4 [cytoplasm] → S-(2,4-dinitrophenyl)glutathione [cytoplasm] + leukotriene D4 [extracellular space]
   Genes: HGNC:10959

1230. Resistance-Nodulation-Cell Division (RND) TCDB:2.A.60.1.5
   S-(2,4-dinitrophenyl)glutathione [cytoplasm] + leukotriene A4(1-) [extracellular space] → S-(2,4-dinitrophenyl)glutathione [extracellular space] + leukotriene A4(1-) [cytoplasm]
   Genes: HGNC:10959

1231. Resistance-Nodulation-Cell Division (RND) TCDB:2.A.60.1.5
   20-HETE(1-) [cytoplasm] + S-(2,4-dinitrophenyl)glutathione [extracellular space] → 20-HETE(1-) [extracellular space] + S-(2,4-dinitrophenyl)glutathione [cytoplasm]
   Genes: HGNC:10959

1232. Resistance-Nodulation-Cell Division (RND) TCDB:2.A.60.1.5
   S-(2,4-dinitrophenyl)glutathione [cytoplasm] + leukotriene B4(1-) [extracellular space] → S-(2,4-dinitrophenyl)glutathione [extracellular space] + leukotriene B4(1-) [cytoplasm]
   Genes: HGNC:10959

1233. Resistance-Nodulation-Cell Division (RND) TCDB:2.A.60.1.5
   S-(2,4-dinitrophenyl)glutathione [extracellular space] + leukotriene A4(1-) [cytoplasm] → S-(2,4-dinitrophenyl)glutathione [cytoplasm] + leukotriene A4(1-) [extracellular space]
   Genes: HGNC:10959

1234. Resistance-Nodulation-Cell Division (RND) TCDB:2.A.60.1.5
   S-(2,4-dinitrophenyl)glutathione [cytoplasm] + leukotriene E4(1-) [extracellular space] → S-(2,4-dinitrophenyl)glutathione [extracellular space] + leukotriene E4(1-) [cytoplasm]
   Genes: HGNC:10959

1235. Resistance-Nodulation-Cell Division (RND) TCDB:2.A.60.1.5
   S-(2,4-dinitrophenyl)glutathione [extracellular space] + leukotriene B4(1-) [cytoplasm] → S-(2,4-dinitrophenyl)glutathione [cytoplasm] + leukotriene B4(1-) [extracellular space]
   Genes: HGNC:10959

1236. Resistance-Nodulation-Cell Division (RND) TCDB:2.A.60.1.5
   S-(2,4-dinitrophenyl)glutathione [cytoplasm] + leukotriene F4 [extracellular space] → S-(2,4-dinitrophenyl)glutathione [extracellular space] + leukotriene F4 [cytoplasm]
   Genes: HGNC:10959

1237. Resistance-Nodulation-Cell Division (RND) TCDB:2.A.60.1.5
   S-(2,4-dinitrophenyl)glutathione [extracellular space] + leukotriene E4(1-) [cytoplasm] → S-(2,4-dinitrophenyl)glutathione [cytoplasm] + leukotriene E4(1-) [extracellular space]
   Genes: HGNC:10959

1238. Resistance-Nodulation-Cell Division (RND) TCDB:2.A.60.1.5
   S-(2,4-dinitrophenyl)glutathione [cytoplasm] + mono(glucosyluronic acid)bilirubin(2-) [extracellular space] → S-(2,4-dinitrophenyl)glutathione [extracellular space] + mono(glucosyluronic acid)bilirubin(2-) [cytoplasm]
   Genes: HGNC:10959

1239. Resistance-Nodulation-Cell Division (RND) TCDB:2.A.60.1.5
   S-(2,4-dinitrophenyl)glutathione [extracellular space] + leukotriene F4 [cytoplasm] → S-(2,4-dinitrophenyl)glutathione [cytoplasm] + leukotriene F4 [extracellular space]
   Genes: HGNC:10959

1240. Resistance-Nodulation-Cell Division (RND) TCDB:2.A.60.1.5
   S-(2,4-dinitrophenyl)glutathione [cytoplasm] + prostaglandin A1(1-) [extracellular space] → S-(2,4-dinitrophenyl)glutathione [extracellular space] + prostaglandin A1(1-) [cytoplasm]
   Genes: HGNC:10959

1241. Resistance-Nodulation-Cell Division (RND) TCDB:2.A.60.1.5
   S-(2,4-dinitrophenyl)glutathione [extracellular space] + mono(glucosyluronic acid)bilirubin(2-) [cytoplasm] → S-(2,4-dinitrophenyl)glutathione [cytoplasm] + mono(glucosyluronic acid)bilirubin(2-) [extracellular space]
   Genes: HGNC:10959

1242. Resistance-Nodulation-Cell Division (RND) TCDB:2.A.60.1.5
   S-(2,4-dinitrophenyl)glutathione [cytoplasm] + prostaglandin A2 [extracellular space] → S-(2,4-dinitrophenyl)glutathione [extracellular space] + prostaglandin A2 [cytoplasm]
   Genes: HGNC:10959

1243. Resistance-Nodulation-Cell Division (RND) TCDB:2.A.60.1.5
   S-(2,4-dinitrophenyl)glutathione [extracellular space] + prostaglandin A1(1-) [cytoplasm] → S-(2,4-dinitrophenyl)glutathione [cytoplasm] + prostaglandin A1(1-) [extracellular space]
   Genes: HGNC:10959

1244. Resistance-Nodulation-Cell Division (RND) TCDB:2.A.60.1.5
   S-(2,4-dinitrophenyl)glutathione [cytoplasm] + prostaglandin B1 [extracellular space] → S-(2,4-dinitrophenyl)glutathione [extracellular space] + prostaglandin B1 [cytoplasm]
   Genes: HGNC:10959

1245. Resistance-Nodulation-Cell Division (RND) TCDB:2.A.60.1.5
   S-(2,4-dinitrophenyl)glutathione [extracellular space] + prostaglandin A2 [cytoplasm] → S-(2,4-dinitrophenyl)glutathione [cytoplasm] + prostaglandin A2 [extracellular space]
   Genes: HGNC:10959

1246. Resistance-Nodulation-Cell Division (RND) TCDB:2.A.60.1.5
   S-(2,4-dinitrophenyl)glutathione [cytoplasm] + prostaglandin B2 [extracellular space] → S-(2,4-dinitrophenyl)glutathione [extracellular space] + prostaglandin B2 [cytoplasm]
   Genes: HGNC:10959

1247. Resistance-Nodulation-Cell Division (RND) TCDB:2.A.60.1.5
   S-(2,4-dinitrophenyl)glutathione [extracellular space] + prostaglandin B1 [cytoplasm] → S-(2,4-dinitrophenyl)glutathione [cytoplasm] + prostaglandin B1 [extracellular space]
   Genes: HGNC:10959

1248. Resistance-Nodulation-Cell Division (RND) TCDB:2.A.60.1.5
   S-(2,4-dinitrophenyl)glutathione [cytoplasm] + prostaglandin C1(1-) [extracellular space] → S-(2,4-dinitrophenyl)glutathione [extracellular space] + prostaglandin C1(1-) [cytoplasm]
   Genes: HGNC:10959

1249. Resistance-Nodulation-Cell Division (RND) TCDB:2.A.60.1.5
   S-(2,4-dinitrophenyl)glutathione [extracellular space] + prostaglandin B2 [cytoplasm] → S-(2,4-dinitrophenyl)glutathione [cytoplasm] + prostaglandin B2 [extracellular space]
   Genes: HGNC:10959

1250. Resistance-Nodulation-Cell Division (RND) TCDB:2.A.60.1.5
   S-(2,4-dinitrophenyl)glutathione [cytoplasm] + prostaglandin C2 [extracellular space] → S-(2,4-dinitrophenyl)glutathione [extracellular space] + prostaglandin C2 [cytoplasm]
   Genes: HGNC:10959

1251. Resistance-Nodulation-Cell Division (RND) TCDB:2.A.60.1.5
   S-(2,4-dinitrophenyl)glutathione [extracellular space] + prostaglandin C1(1-) [cytoplasm] → S-(2,4-dinitrophenyl)glutathione [cytoplasm] + prostaglandin C1(1-) [extracellular space]
   Genes: HGNC:10959

1252. Resistance-Nodulation-Cell Division (RND) TCDB:2.A.60.1.5
   S-(2,4-dinitrophenyl)glutathione [cytoplasm] + prostaglandin D1 [extracellular space] → S-(2,4-dinitrophenyl)glutathione [extracellular space] + prostaglandin D1 [cytoplasm]
   Genes: HGNC:10959

1253. Resistance-Nodulation-Cell Division (RND) TCDB:2.A.60.1.5
   S-(2,4-dinitrophenyl)glutathione [extracellular space] + prostaglandin C2 [cytoplasm] → S-(2,4-dinitrophenyl)glutathione [cytoplasm] + prostaglandin C2 [extracellular space]
   Genes: HGNC:10959

1254. Resistance-Nodulation-Cell Division (RND) TCDB:2.A.60.1.5
   S-(2,4-dinitrophenyl)glutathione [cytoplasm] + prostaglandin D2(1-) [extracellular space] → S-(2,4-dinitrophenyl)glutathione [extracellular space] + prostaglandin D2(1-) [cytoplasm]
   Genes: HGNC:10959

1255. Resistance-Nodulation-Cell Division (RND) TCDB:2.A.60.1.5
   S-(2,4-dinitrophenyl)glutathione [extracellular space] + prostaglandin D1 [cytoplasm] → S-(2,4-dinitrophenyl)glutathione [cytoplasm] + prostaglandin D1 [extracellular space]
   Genes: HGNC:10959

1256. Resistance-Nodulation-Cell Division (RND) TCDB:2.A.60.1.5
   S-(2,4-dinitrophenyl)glutathione [cytoplasm] + prostaglandin D3 [extracellular space] → S-(2,4-dinitrophenyl)glutathione [extracellular space] + prostaglandin D3 [cytoplasm]
   Genes: HGNC:10959

1257. Resistance-Nodulation-Cell Division (RND) TCDB:2.A.60.1.5
   S-(2,4-dinitrophenyl)glutathione [extracellular space] + prostaglandin D2(1-) [cytoplasm] → S-(2,4-dinitrophenyl)glutathione [cytoplasm] + prostaglandin D2(1-) [extracellular space]
   Genes: HGNC:10959

1258. Resistance-Nodulation-Cell Division (RND) TCDB:2.A.60.1.5
   S-(2,4-dinitrophenyl)glutathione [cytoplasm] + prostaglandin E1(1-) [extracellular space] → S-(2,4-dinitrophenyl)glutathione [extracellular space] + prostaglandin E1(1-) [cytoplasm]
   Genes: HGNC:10959

1259. Resistance-Nodulation-Cell Division (RND) TCDB:2.A.60.1.5
   S-(2,4-dinitrophenyl)glutathione [extracellular space] + prostaglandin D3 [cytoplasm] → S-(2,4-dinitrophenyl)glutathione [cytoplasm] + prostaglandin D3 [extracellular space]
   Genes: HGNC:10959

1260. Resistance-Nodulation-Cell Division (RND) TCDB:2.A.60.1.5
   S-(2,4-dinitrophenyl)glutathione [cytoplasm] + prostaglandin E3 [extracellular space] → S-(2,4-dinitrophenyl)glutathione [extracellular space] + prostaglandin E3 [cytoplasm]
   Genes: HGNC:10959

1261. Resistance-Nodulation-Cell Division (RND) TCDB:2.A.60.1.5
   S-(2,4-dinitrophenyl)glutathione [extracellular space] + prostaglandin E1(1-) [cytoplasm] → S-(2,4-dinitrophenyl)glutathione [cytoplasm] + prostaglandin E1(1-) [extracellular space]
   Genes: HGNC:10959

1262. Resistance-Nodulation-Cell Division (RND) TCDB:2.A.60.1.5
   S-(2,4-dinitrophenyl)glutathione [cytoplasm] + prostaglandin F1alpha [extracellular space] → S-(2,4-dinitrophenyl)glutathione [extracellular space] + prostaglandin F1alpha [cytoplasm]
   Genes: HGNC:10959

1263. Resistance-Nodulation-Cell Division (RND) TCDB:2.A.60.1.5
   S-(2,4-dinitrophenyl)glutathione [extracellular space] + prostaglandin E3 [cytoplasm] → S-(2,4-dinitrophenyl)glutathione [cytoplasm] + prostaglandin E3 [extracellular space]
   Genes: HGNC:10959

1264. Resistance-Nodulation-Cell Division (RND) TCDB:2.A.60.1.5
   S-(2,4-dinitrophenyl)glutathione [cytoplasm] + prostaglandin F2alpha(1-) [extracellular space] → S-(2,4-dinitrophenyl)glutathione [extracellular space] + prostaglandin F2alpha(1-) [cytoplasm]
   Genes: HGNC:10959

1265. Resistance-Nodulation-Cell Division (RND) TCDB:2.A.60.1.5
   S-(2,4-dinitrophenyl)glutathione [extracellular space] + prostaglandin F1alpha [cytoplasm] → S-(2,4-dinitrophenyl)glutathione [cytoplasm] + prostaglandin F1alpha [extracellular space]
   Genes: HGNC:10959

1266. Resistance-Nodulation-Cell Division (RND) TCDB:2.A.60.1.5
   S-(2,4-dinitrophenyl)glutathione [cytoplasm] + prostaglandin F2beta [extracellular space] → S-(2,4-dinitrophenyl)glutathione [extracellular space] + prostaglandin F2beta [cytoplasm]
   Genes: HGNC:10959

1267. Resistance-Nodulation-Cell Division (RND) TCDB:2.A.60.1.5
   S-(2,4-dinitrophenyl)glutathione [extracellular space] + prostaglandin F2alpha(1-) [cytoplasm] → S-(2,4-dinitrophenyl)glutathione [cytoplasm] + prostaglandin F2alpha(1-) [extracellular space]
   Genes: HGNC:10959

1268. Resistance-Nodulation-Cell Division (RND) TCDB:2.A.60.1.5
   S-(2,4-dinitrophenyl)glutathione [cytoplasm] + prostaglandin G2 [extracellular space] → S-(2,4-dinitrophenyl)glutathione [extracellular space] + prostaglandin G2 [cytoplasm]
   Genes: HGNC:10959

1269. Resistance-Nodulation-Cell Division (RND) TCDB:2.A.60.1.5
   S-(2,4-dinitrophenyl)glutathione [extracellular space] + prostaglandin F2beta [cytoplasm] → S-(2,4-dinitrophenyl)glutathione [cytoplasm] + prostaglandin F2beta [extracellular space]
   Genes: HGNC:10959

1270. Resistance-Nodulation-Cell Division (RND) TCDB:2.A.60.1.5
   S-(2,4-dinitrophenyl)glutathione [cytoplasm] + prostaglandin H2(1-) [extracellular space] → S-(2,4-dinitrophenyl)glutathione [extracellular space] + prostaglandin H2(1-) [cytoplasm]
   Genes: HGNC:10959

1271. Resistance-Nodulation-Cell Division (RND) TCDB:2.A.60.1.5
   S-(2,4-dinitrophenyl)glutathione [extracellular space] + prostaglandin G2 [cytoplasm] → S-(2,4-dinitrophenyl)glutathione [cytoplasm] + prostaglandin G2 [extracellular space]
   Genes: HGNC:10959

1272. Resistance-Nodulation-Cell Division (RND) TCDB:2.A.60.1.5
   S-(2,4-dinitrophenyl)glutathione [cytoplasm] + prostaglandin I2(1-) [extracellular space] → S-(2,4-dinitrophenyl)glutathione [extracellular space] + prostaglandin I2(1-) [cytoplasm]
   Genes: HGNC:10959

1273. Resistance-Nodulation-Cell Division (RND) TCDB:2.A.60.1.5
   S-(2,4-dinitrophenyl)glutathione [extracellular space] + prostaglandin H2(1-) [cytoplasm] → S-(2,4-dinitrophenyl)glutathione [cytoplasm] + prostaglandin H2(1-) [extracellular space]
   Genes: HGNC:10959

1274. Resistance-Nodulation-Cell Division (RND) TCDB:2.A.60.1.14
   S-(2,4-dinitrophenyl)glutathione [cytoplasm] + histaminium [extracellular space] → S-(2,4-dinitrophenyl)glutathione [extracellular space] + histaminium [cytoplasm]
   Genes: HGNC:10956

1275. Resistance-Nodulation-Cell Division (RND) TCDB:2.A.60.1.5
   S-(2,4-dinitrophenyl)glutathione [extracellular space] + prostaglandin I2(1-) [cytoplasm] → S-(2,4-dinitrophenyl)glutathione [cytoplasm] + prostaglandin I2(1-) [extracellular space]
   Genes: HGNC:10959

1276. Resistance-Nodulation-Cell Division (RND) TCDB:2.A.60.1.14
   S-(2,4-dinitrophenyl)glutathione [cytoplasm] + noradrenaline [extracellular space] → S-(2,4-dinitrophenyl)glutathione [extracellular space] + noradrenaline [cytoplasm]
   Genes: HGNC:10956

1277. Noradrenaline secretion via secretory vesicle (ATP driven)
   noradrenaline [cytoplasm] → noradrenaline [extracellular space]
   Genes: HGNC:10934 or HGNC:10935
   Note: NOTES: SAB This reaction represents the ATP driven secretion of nrpphr from the cell.  It leaves out the vesicle because that is not a compartment.  ATP:H ratio is assumed as 1:3 for vacuolar ATPase and substrate:h ratio is 1:2.  This gives a 3:2 ratio for substrate:ATP

1278. Norepinephrine reversible transport in via sodium symport (1:2)
   noradrenaline [extracellular space] → noradrenaline [cytoplasm]
   Genes: HGNC:11048 or HGNC:11049

1279. Norepinephrine reversible transport in via sodium symport (1:2)
   noradrenaline [cytoplasm] → noradrenaline [extracellular space]
   Genes: HGNC:11048 or HGNC:11049

1280. Norepinephrine uniport
   noradrenaline [extracellular space] → noradrenaline [cytoplasm]
   Genes: HGNC:10967 or HGNC:10966 or HGNC:10966 or HGNC:10963
   Note: NOTES: SAB electrogenic, Na indepdendent & rev NJ

1281. Norepinephrine uniport
   noradrenaline [cytoplasm] → noradrenaline [extracellular space]
   Genes: HGNC:10967 or HGNC:10966 or HGNC:10966 or HGNC:10963
   Note: NOTES: SAB electrogenic, Na indepdendent & rev NJ

1282. Resistance-Nodulation-Cell Division (RND) TCDB:2.A.60.1.14
   glutathionate(1-) [cytoplasm] + noradrenaline [extracellular space] → glutathionate(1-) [extracellular space] + noradrenaline [cytoplasm]
   Genes: HGNC:10956

1283. Resistance-Nodulation-Cell Division (RND) TCDB:2.A.60.1.14
   glutathionate(1-) [extracellular space] + L-thyroxine [cytoplasm] → glutathionate(1-) [cytoplasm] + L-thyroxine [extracellular space]
   Genes: HGNC:10956

1284. Resistance-Nodulation-Cell Division (RND) TCDB:2.A.60.1.14
   glutathionate(1-) [cytoplasm] + taurochenodeoxycholate [extracellular space] → glutathionate(1-) [extracellular space] + taurochenodeoxycholate [cytoplasm]
   Genes: HGNC:10956

1285. Resistance-Nodulation-Cell Division (RND) TCDB:2.A.60.1.14
   glutathionate(1-) [extracellular space] + 3,3',5-triiodo-L-thyronine [cytoplasm] → glutathionate(1-) [cytoplasm] + 3,3',5-triiodo-L-thyronine [extracellular space]
   Genes: HGNC:10956

1286. Resistance-Nodulation-Cell Division (RND) TCDB:2.A.60.1.14
   bilirubin(2-) [extracellular space] + glutathionate(1-) [cytoplasm] → bilirubin(2-) [cytoplasm] + glutathionate(1-) [extracellular space]
   Genes: HGNC:10956

1287. Resistance-Nodulation-Cell Division (RND) TCDB:2.A.60.1.14
   glutathionate(1-) [extracellular space] + prostaglandin E2(1-) [cytoplasm] → glutathionate(1-) [cytoplasm] + prostaglandin E2(1-) [extracellular space]
   Genes: HGNC:10956

1288. Resistance-Nodulation-Cell Division (RND) TCDB:2.A.60.1.14
   glutathionate(1-) [cytoplasm] + L-thyroxine [extracellular space] → glutathionate(1-) [extracellular space] + L-thyroxine [cytoplasm]
   Genes: HGNC:10956

1289. Resistance-Nodulation-Cell Division (RND) TCDB:2.A.60.1.5
   glutathionate(1-) [extracellular space] + leukotriene C4(2-) [cytoplasm] → glutathionate(1-) [cytoplasm] + leukotriene C4(2-) [extracellular space]
   Genes: HGNC:10959

1290. Resistance-Nodulation-Cell Division (RND) TCDB:2.A.60.1.14
   glutathionate(1-) [cytoplasm] + 3,3',5-triiodo-L-thyronine [extracellular space] → glutathionate(1-) [extracellular space] + 3,3',5-triiodo-L-thyronine [cytoplasm]
   Genes: HGNC:10956

1291. Resistance-Nodulation-Cell Division (RND) TCDB:2.A.60.1.5
   bis(beta-glucosyluronate)bilirubin [cytoplasm] + glutathionate(1-) [extracellular space] → bis(beta-glucosyluronate)bilirubin [extracellular space] + glutathionate(1-) [cytoplasm]
   Genes: HGNC:10959

1292. bilirubin beta-diglucuronide transport via bicarbonate countertransport
   bis(beta-glucosyluronate)bilirubin [extracellular space] → bis(beta-glucosyluronate)bilirubin [cytoplasm]
   Genes: HGNC:10959

1293. bilirubin beta-diglucuronide transport MDR
   bis(beta-glucosyluronate)bilirubin [cytoplasm] → bis(beta-glucosyluronate)bilirubin [extracellular space]
   Genes: HGNC:51 or HGNC:53 or HGNC:54

1294. Resistance-Nodulation-Cell Division (RND) TCDB:2.A.60.1.5
   bis(beta-glucosyluronate)bilirubin [extracellular space] + glutathionate(1-) [cytoplasm] → bis(beta-glucosyluronate)bilirubin [cytoplasm] + glutathionate(1-) [extracellular space]
   Genes: HGNC:10959

1295. bilirubin beta-diglucuronide transport via bicarbonate countertransport
   bis(beta-glucosyluronate)bilirubin [cytoplasm] → bis(beta-glucosyluronate)bilirubin [extracellular space]
   Genes: HGNC:10959

1296. Organic anion transporter 5 Utilized transport
   bis(beta-glucosyluronate)bilirubin [extracellular space] → bis(beta-glucosyluronate)bilirubin [cytoplasm]
   Genes: HGNC:18057

1297. Organic anion transporter 5 Utilized transport
   bis(beta-glucosyluronate)bilirubin [cytoplasm] → bis(beta-glucosyluronate)bilirubin [extracellular space]
   Genes: HGNC:18057

1298. Resistance-Nodulation-Cell Division (RND) TCDB:2.A.60.1.5
   glutathionate(1-) [extracellular space] + leukotriene E4(1-) [cytoplasm] → glutathionate(1-) [cytoplasm] + leukotriene E4(1-) [extracellular space]
   Genes: HGNC:10959

1299. Resistance-Nodulation-Cell Division (RND) TCDB:2.A.60.1.14
   glutathionate(1-) [cytoplasm] + prostaglandin E2(1-) [extracellular space] → glutathionate(1-) [extracellular space] + prostaglandin E2(1-) [cytoplasm]
   Genes: HGNC:10956

1300. Resistance-Nodulation-Cell Division (RND) TCDB:2.A.60.1.5
   mono(glucosyluronic acid)bilirubin(2-) [cytoplasm] + glutathionate(1-) [extracellular space] → mono(glucosyluronic acid)bilirubin(2-) [extracellular space] + glutathionate(1-) [cytoplasm]
   Genes: HGNC:10959

1301. bilirubin monoglucuronide transport via bicarbonate countertransport
   mono(glucosyluronic acid)bilirubin(2-) [extracellular space] → mono(glucosyluronic acid)bilirubin(2-) [cytoplasm]
   Genes: HGNC:10959 or HGNC:10961

1302. bilirubin monoglucuronide transport MDR
   mono(glucosyluronic acid)bilirubin(2-) [cytoplasm] → mono(glucosyluronic acid)bilirubin(2-) [extracellular space]
   Genes: HGNC:51

1303. Resistance-Nodulation-Cell Division (RND) TCDB:2.A.60.1.5
   mono(glucosyluronic acid)bilirubin(2-) [extracellular space] + glutathionate(1-) [cytoplasm] → mono(glucosyluronic acid)bilirubin(2-) [cytoplasm] + glutathionate(1-) [extracellular space]
   Genes: HGNC:10959

1304. bilirubin monoglucuronide transport via bicarbonate countertransport
   mono(glucosyluronic acid)bilirubin(2-) [cytoplasm] → mono(glucosyluronic acid)bilirubin(2-) [extracellular space]
   Genes: HGNC:10959 or HGNC:10961

1305. Organic anion transporter 5 Utilized transport
   mono(glucosyluronic acid)bilirubin(2-) [extracellular space] → mono(glucosyluronic acid)bilirubin(2-) [cytoplasm]
   Genes: HGNC:18057

1306. Organic anion transporter 5 Utilized transport
   mono(glucosyluronic acid)bilirubin(2-) [cytoplasm] → mono(glucosyluronic acid)bilirubin(2-) [extracellular space]
   Genes: HGNC:18057

1307. Resistance-Nodulation-Cell Division (RND) TCDB:2.A.60.1.14
   glutathionate(1-) [extracellular space] + histaminium [cytoplasm] → glutathionate(1-) [cytoplasm] + histaminium [extracellular space]
   Genes: HGNC:10956

1308. Resistance-Nodulation-Cell Division (RND) TCDB:2.A.60.1.5
   glutathionate(1-) [cytoplasm] + leukotriene C4(2-) [extracellular space] → glutathionate(1-) [extracellular space] + leukotriene C4(2-) [cytoplasm]
   Genes: HGNC:10959

1309. Resistance-Nodulation-Cell Division (RND) TCDB:2.A.60.1.14
   glutathionate(1-) [extracellular space] + noradrenaline [cytoplasm] → glutathionate(1-) [cytoplasm] + noradrenaline [extracellular space]
   Genes: HGNC:10956

1310. Resistance-Nodulation-Cell Division (RND) TCDB:2.A.60.1.5
   glutathionate(1-) [cytoplasm] + leukotriene E4(1-) [extracellular space] → glutathionate(1-) [extracellular space] + leukotriene E4(1-) [cytoplasm]
   Genes: HGNC:10959

1311. Resistance-Nodulation-Cell Division (RND) TCDB:2.A.60.1.14
   acetylcholine [cytoplasm] + glutathionate(1-) [extracellular space] → acetylcholine [extracellular space] + glutathionate(1-) [cytoplasm]
   Genes: HGNC:10956

1312. Resistance-Nodulation-Cell Division (RND) TCDB:2.A.60.1.14
   acetylcholine [extracellular space] + glutathionate(1-) [cytoplasm] → acetylcholine [cytoplasm] + glutathionate(1-) [extracellular space]
   Genes: HGNC:10956

Subsystem: Transport, extracellular